Published model iSB619: Glutathione metabolism
Organism: Staphylococcus aureus subsp. aureus N315
1 reaction and 2 genes.
The model file names no subsystems; reactions are grouped by the subsystem or pathway that their identifiers have in BiGG, VMH, KEGG or MetaCyc, so a group may be only a fragment of its pathway.

1. glutathione peroxidase
   2 Reduced glutathione + Hydrogen peroxide <=> Oxidized glutathione + 2 H2O  (cytosol)
   Genes: SA2414 or SA1146